One subsystem of EMBL GEMs Xanthomonas massiliensis SN8, a genome-scale metabolic model of Xanthomonas massiliensis SN8: 20 reactions and 22 genes.
The model file names no subsystems; reactions are grouped by the subsystem or pathway that their identifiers have in BiGG, VMH, KEGG or MetaCyc, so a group may be only a fragment of its pathway.

1. 3-deoxy-D-arabino-heptulosonate 7-phosphate synthetase, EC 2.5.1.54
   D-Erythrose 4-phosphate + H2O + Phosphoenolpyruvate → 2-Dehydro-3-deoxy-D-arabino-heptonate 7-phosphate + Phosphate  (cytosol)
   Genes: WP_066091627.1 or WP_066097613.1

2. 3-dehydroquinate synthase, EC 4.2.3.4
   2-Dehydro-3-deoxy-D-arabino-heptonate 7-phosphate → 3-Dehydroquinate + Phosphate  (cytosol)
   Genes: WP_066097318.1

3. 3-dehydroquinate dehydratase, irreversible, EC 4.2.1.10
   3-Dehydroquinate → 3-Dehydroshikimate + H2O  (cytosol)
   Genes: WP_066091644.1 or WP_066098509.1

4. Shikimate dehydrogenase, EC 1.1.1.282
   3-Dehydroshikimate + H+ + NADPH ⇌ NADP+ + Shikimate  (cytosol)
   Genes: WP_066091690.1 or WP_066094935.1

5. Shikimate kinase, EC 2.7.1.71
   ATP + Shikimate → ADP + H+ + Shikimate 5-phosphate  (cytosol)
   Genes: WP_066097317.1

6. 3-phosphoshikimate 1-carboxyvinyltransferase, EC 2.5.1.19
   Phosphoenolpyruvate + Shikimate 5-phosphate ⇌ 5-O-(1-Carboxyvinyl)-3-phosphoshikimate + Phosphate  (cytosol)
   Genes: WP_066095794.1

7. Chorismate synthase, EC 4.2.3.5
   5-O-(1-Carboxyvinyl)-3-phosphoshikimate → Chorismate + Phosphate  (cytosol)
   Genes: WP_066096728.1

8. Anthranilate synthase, EC 4.1.3.27
   Chorismate + L-Glutamine → Anthranilate + L-Glutamate + H+ + Pyruvate  (cytosol)
   Genes: WP_066098345.1 and WP_066098357.1

9. Anthranilate phosphoribosyltransferase, EC 2.4.2.18
   Anthranilate + 5-Phospho-alpha-D-ribose 1-diphosphate → Diphosphate + N-(5-Phospho-D-ribosyl)anthranilate  (cytosol)
   Genes: WP_066098339.1

10. Phosphoribosylanthranilate isomerase (irreversible), EC 5.3.1.24
   N-(5-Phospho-D-ribosyl)anthranilate → 1-(2-Carboxyphenylamino)-1-deoxy-D-ribulose 5-phosphate  (cytosol)
   Genes: WP_066096707.1

11. Indole-3-glycerol-phosphate synthase, EC 4.1.1.48
   1-(2-Carboxyphenylamino)-1-deoxy-D-ribulose 5-phosphate + H+ → C'-(3-Indolyl)-glycerol 3-phosphate + CO2 + H2O  (cytosol)
   Genes: WP_066098337.1

12. Tryptophan synthase (indoleglycerol phosphate), EC 4.2.1.20
   C'-(3-Indolyl)-glycerol 3-phosphate + L-Serine → Glyceraldehyde 3-phosphate + H2O + L-Tryptophan  (cytosol)
   Genes: WP_066096700.1 and WP_066096703.1

13. Tryptophan synthase (indoleglycerol phosphate), EC 4.2.1.20
   C'-(3-Indolyl)-glycerol 3-phosphate → Glyceraldehyde 3-phosphate + Indole  (cytosol)
   Genes: WP_066096700.1

14. Tryptophan synthase (indole), EC 4.2.1.20
   Indole + L-Serine → H2O + L-Tryptophan  (cytosol)
   Genes: WP_066096703.1

15. Phenylalanine transaminase, EC 2.6.1.9
   2-Oxoglutarate + L-Phenylalanine ⇌ L-Glutamate + Phenylpyruvate  (cytosol)
   Genes: WP_066091911.1 or WP_066096211.1 or WP_066098686.1

16. Tyrosine transaminase, EC 2.6.1.1, 2.6.1.5, 2.6.1.57
   2-Oxoglutarate + L-Tyrosine ⇌ 3-(4-Hydroxyphenyl)pyruvate + L-Glutamate  (cytosol)
   Genes: WP_066091911.1 or WP_066096211.1 or WP_066098686.1

17. Indolepyruvate ferredoxin oxidoreductase (phenylpyvurate)
   CoA + Phenylpyruvate + Ferredoxin (oxidized form 4:2) ⇌ CO2 + H+ + Phenylacetyl-CoA + Ferredoxin (reduced form 4:2)  (cytosol)

18. Chorismate mutase, EC 5.4.99.5
   Chorismate → Prephenate  (cytosol)
   Genes: WP_066095796.1 or WP_066096416.1

19. Prephenate dehydrogenase, EC 1.3.1.12
   NAD+ + Prephenate → 3-(4-Hydroxyphenyl)pyruvate + CO2 + NADH  (cytosol)
   Genes: WP_066095794.1 or WP_066096416.1

20. Prephenate dehydratase, EC 4.2.1.91
   H+ + Prephenate → CO2 + H2O + Phenylpyruvate  (cytosol)
   Genes: WP_066095796.1

Subsystem: Tyrosine, Tryptophan, and Phenylalanine Metabolism